One subsystem of Andres (Talon-Jost/SynCom), a genome-scale metabolic model of an organism or community that the file does not name: 3 reactions and 3 genes.

- H+ + (R)-4'-Phosphopantothenoyl-L-cysteine → CO2 + Phosphopantetheine in the cytosol. N-[(R)-4'-Phosphopantothenoyl]-L-cysteine carboxy-lyase (EC 4.1.1.36), encoded by gnl_DSMZ_unitig_0_quiver_consensus_6863565_6864743.
- ATP + Phosphopantetheine ⇌ PPi + Dephospho-CoA in the cytosol. ATP:pantetheine-4'-phosphate adenylyltransferase (EC 2.7.7.3), encoded by gnl_DSMZ_unitig_0_quiver_consensus_6633918_6634391.
- ATP + Dephospho-CoA → H+ + ADP + CoA in the cytosol. ATP:dephospho-CoA 3'-phosphotransferase (EC 2.7.1.24), encoded by gnl_DSMZ_unitig_0_quiver_consensus_6045592_6046209.

Subsystem: coenzyme A biosynthesis II (eukaryotic)